Pathway: Sulfur relay system - Streptococcus mutans UA159-FR
KEGG pathway smua04122
Organism: Streptococcus mutans UA159-FR (Prokaryotes > Bacteria > Bacilli > Streptococcus)
Genes are placed on KEGG's reference pathway by orthology. The organism may not use every step.
Class: Genetic Information Processing > Folding, sorting and degradation

Interactions and regulation (reference wiring, genes placed by orthology)
Key: -> activation, -| inhibition, => induced expression, =| repressed expression, --- binding, -+- dissociation, ..> indirect effect, -/- lost interaction, ... state change.
iscS -> thiI

Genes
mnmA (SMUFR_1859): tRNA-uridine 2-sulfurtransferase [K00566; EC 2.8.1.13]
thiI (SMUFR_0732): tRNA uracil 4-sulfurtransferase [K03151; EC 2.8.1.4]
iscS (SMUFR_0731): cysteine desulfurase [K04487; EC 2.8.1.7]
iscS (SMUFR_0915): cysteine desulfurase [K04487; EC 2.8.1.7]
